Cardiolipin Biosynthesis CL(i-12:0/i-19:0/a-17:0/18:2(9Z,11Z)) (SMP0053378, PW054286)

Organism: Homo sapiens
Category: Disease

Description
Cardiolipin (CL) is an important component of the inner mitochondrial membrane where it constitutes about 20% of the total lipid composition. It is essential for the optimal function of numerous enzymes that are involved in mitochondrial energy metabolism. (Wikipedia) Cardiolipin biosynthesis occurs mainly in the mitochondria, but there also exists an alternative synthesis route for CDP-diacylglycerol that takes place in the endoplasmic reticulum. This second route may supplement this pathway. All membrane-localized enzymes are coloured dark green in the image. First, dihydroxyacetone phosphate (or glycerone phosphate) from glycolysis is used by the cytosolic enzyme glycerol-3-phosphate dehydrogenase [NAD(+)] to synthesize sn-glycerol 3-phosphate. Second, the mitochondrial outer membrane enzyme glycerol-3-phosphate acyltransferase esterifies an acyl-group to the sn-1 position of sn-glycerol 3-phosphate to form 1-acyl-sn-glycerol 3-phosphate (lysophosphatidic acid or LPA). Third, the enzyme 1-acyl-sn-glycerol-3-phosphate acyltransferase converts LPA into phosphatidic acid (PA or 1,2-diacyl-sn-glycerol 3-phosphate) by esterifying an acyl-group to the sn-2 position of the glycerol backbone. PA is then transferred to the inner mitochondrial membrane to continue cardiolipin synthesis. Fourth, magnesium-dependent phosphatidate cytidylyltransferase catalyzes the conversion of PA into CDP-diacylglycerol. Fifth, CDP-diacylglycerol--glycerol-3-phosphate 3-phosphatidyltransferase synthesizes phosphatidylglycerophosphate (PGP). Sixth, phosphatidylglycerophosphatase and protein-tyrosine phosphatase dephosphorylates PGP to form phosphatidylglycerol (PG). Last, cardiolipin synthase catalyzes the synthesis of cardiolipin by transferring a phosphatidyl group from a second CDP-diacylglycerol to PG. It requires a divalent metal cation cofactor. Newly synthesized cardiolipins undergo remodeling, a process carried out by the enzyme tafazzin. A mutated tafazzin gene disrupts this post-synthetic remodeling and causes Barth syndrome (BTHS), an X-linked human disease (PMID: 16973164). BTHS patients seem to lack acyl specificity and consequently, many potential cardiolipin species can exist (PMID: 16226238).

Reactions
1. NADH + Dihydroxyacetone phosphate + Hydrogen Ion => NAD + Glycerol 3-phosphate; enzyme: Glycerol-3-phosphate dehydrogenase [NAD(+)], cytoplasmic (GPD1)
2. Isododecanoyl-CoA + Glycerol 3-phosphate => Coenzyme A + LPA(i-12:0/0:0); enzyme: Glycerol-3-phosphate acyltransferase 1, mitochondrial (GPAM)
3. LPA(i-12:0/0:0) + Isononadecanoyl-CoA => Coenzyme A + PA(i-12:0/i-19:0); enzyme: 1-acyl-sn-glycerol-3-phosphate acyltransferase epsilon (AGPAT5)
4. Cytidine triphosphate + PA(i-12:0/i-19:0) => CDP-DG(i-12:0/i-19:0) + Pyrophosphate; enzyme: Phosphatidate cytidylyltransferase 2 (CDS2); EC 2.7.7.41
5. CDP-DG(i-12:0/i-19:0) + Glycerol 3-phosphate => Cytidine monophosphate + PGP(i-12:0/i-19:0); enzyme: CDP-diacylglycerol--glycerol-3-phosphate 3-phosphatidyltransferase, mitochondrial (PGS1); EC 2.7.8.5
6. Water + PGP(i-12:0/i-19:0) => PG(i-12:0/i-19:0) + Phosphate; enzyme: Phosphatidylglycerophosphatase and protein-tyrosine phosphatase 1 (PTPMT1)
7. CDP-DG(a-17:0/18:2(9Z,11Z)) + PG(i-12:0/i-19:0) => Cytidine monophosphate + CL(i-12:0/i-19:0/a-17:0/18:2(9Z,11Z)); enzyme: Cardiolipin synthase (CRLS1)

Linked pathways
Glycolysis via Dihydroxyacetone phosphate

Proteins
Phosphatidate cytidylyltransferase 2 (CDS2, O95674); Cardiolipin synthase (CRLS1, Q9UJA2); CDP-diacylglycerol--glycerol-3-phosphate 3-phosphatidyltransferase, mitochondrial (PGS1, Q32NB8); Glycerol-3-phosphate acyltransferase 1, mitochondrial (GPAM, Q9HCL2); Glycerol-3-phosphate dehydrogenase [NAD(+)], cytoplasmic (GPD1, P21695); Phosphatidylglycerophosphatase and protein-tyrosine phosphatase 1 (PTPMT1, Q8WUK0); 1-acyl-sn-glycerol-3-phosphate acyltransferase epsilon (AGPAT5, Q9NUQ2)

Metabolites
CDP-DG(a-17:0/18:2(9Z,11Z)); CDP-DG(i-12:0/i-19:0); CL(i-12:0/i-19:0/a-17:0/18:2(9Z,11Z)); Coenzyme A; Cytidine monophosphate; Cytidine triphosphate; Dihydroxyacetone phosphate; Glycerol 3-phosphate; Hydrogen Ion; Isododecanoyl-CoA; Isononadecanoyl-CoA; LPA(i-12:0/0:0); NAD; NADH; PA(i-12:0/i-19:0); PG(i-12:0/i-19:0); PGP(i-12:0/i-19:0); Phosphate; Pyrophosphate; Water

References
PMID 16678169, PMID 21173190, PMID 22409430, PMID 18238778, PMID 16460752, PMID 24549054, PMID 7772607, PMID 14702039, PMID 17974005